One subsystem of bin_013 (David-Lee86/min-com-choc), a genome-scale metabolic model of an organism or community that the file does not name: 3 reactions and 1 gene.

1. Urea carboxylase
   ATP + urea + CO2 + H2O → 2 H+ + ADP + phosphate + urea-1-carboxylate  (cytosol)
   Genes: bin_013_contig1_15688_16617_-

2. RXN-20065
   urea-1-carboxylate + H2O → 2 carbamate + H+  (cytosol)

3. cyanase
   carbamate + 2 H+ → CO2 + ammonium  (cytosol)

Subsystem: urea degradation I